One subsystem of ecModel_batch (SysBioChalmers/EnzymeConstrained_humanModels), a genome-scale metabolic model of Homo sapiens: 68 reactions and 18 genes.

1. HMR 4702, EC 4.1.1.-
   homogentisate + NADPH + O2 => CO2 + gentisate aldehyde + H+ + H2O + NADP+  (cytosol)

2. (No1)
   gentisate aldehyde [cytosol] + H2O [cytosol] + NAD+ [cytosol] + 9.2593e-06 prot_Q06278 [extracellular] => 2,5-dihydroxybenzoate [cytosol] + 2 H+ [cytosol] + NADH [cytosol]
   Genes: AOX1

3. (No1)
   gentisate aldehyde [cytosol] + H2O [cytosol] + O2 [cytosol] + 9.2593e-06 prot_Q06278 [extracellular] => 2,5-dihydroxybenzoate [cytosol] + H+ [cytosol] + H2O2 [cytosol]
   Genes: AOX1

4. (arm)
   dopamine + PAPS => pmet_HMR_7689  (cytosol)
   Genes: SULT1A1 or SULT1A4 or SULT1A3

5. (No1)
   pmet_HMR_7689 [cytosol] + 0.0015432 prot_P50225 [extracellular] => dopamine-3-O-sulfate [cytosol] + H+ [cytosol] + PAP [cytosol]
   Genes: SULT1A1

6. (No2)
   pmet_HMR_7689 [cytosol] + 0.0015432 prot_P0DMN0 [extracellular] => dopamine-3-O-sulfate [cytosol] + H+ [cytosol] + PAP [cytosol]
   Genes: SULT1A4

7. (No3)
   pmet_HMR_7689 [cytosol] + 0.0015432 prot_P0DMM9 [extracellular] => dopamine-3-O-sulfate [cytosol] + H+ [cytosol] + PAP [cytosol]
   Genes: SULT1A3

8. (No1)
   noradrenaline [cytosol] + PAPS [cytosol] + 0.0022401 prot_P0DMM9 [extracellular] => H+ [cytosol] + norepinephrine sulfate [cytosol] + PAP [cytosol]
   Genes: SULT1A3

9. (arm)
   PAPS + triiodothyronine => pmet_HMR_8534  (cytosol)
   Genes: SULT1A1 or SULT1A4 or SULT1A3

10. (No1)
   0.0022401 prot_P50225 [extracellular] + pmet_HMR_8534 [cytosol] => 3,5,3-triiodothyronine-4-sulfate [cytosol] + H+ [cytosol] + PAP [cytosol]
   Genes: SULT1A1

11. (No2)
   0.0022401 prot_P0DMN0 [extracellular] + pmet_HMR_8534 [cytosol] => 3,5,3-triiodothyronine-4-sulfate [cytosol] + H+ [cytosol] + PAP [cytosol]
   Genes: SULT1A4

12. (No3)
   0.0022401 prot_P0DMM9 [extracellular] + pmet_HMR_8534 [cytosol] => 3,5,3-triiodothyronine-4-sulfate [cytosol] + H+ [cytosol] + PAP [cytosol]
   Genes: SULT1A3

13. (arm)
   PAPS + tyramine => pmet_HMR_8535  (cytosol)
   Genes: SULT1A1 or SULT1A4 or SULT1A3

14. (No1)
   0.0022401 prot_P50225 [extracellular] + pmet_HMR_8535 [cytosol] => H+ [cytosol] + PAP [cytosol] + tyramine-O-sulfate [cytosol]
   Genes: SULT1A1

15. (No2)
   0.0022401 prot_P0DMN0 [extracellular] + pmet_HMR_8535 [cytosol] => H+ [cytosol] + PAP [cytosol] + tyramine-O-sulfate [cytosol]
   Genes: SULT1A4

16. (No3)
   0.0022401 prot_P0DMM9 [extracellular] + pmet_HMR_8535 [cytosol] => H+ [cytosol] + PAP [cytosol] + tyramine-O-sulfate [cytosol]
   Genes: SULT1A3

17. Dopamine 4-O-Sulfotransferase (arm)
   dopamine + PAPS => pmet_DOPASULT4  (cytosol)
   Genes: SULT1A1 or SULT1A3

18. Dopamine 4-O-Sulfotransferase (No1)
   0.0015432 prot_P50225 [extracellular] + pmet_DOPASULT4 [cytosol] => H+ [cytosol] + PAP [cytosol] + Dopamine 4-O-Sulphate [cytosol]
   Genes: SULT1A1

19. Dopamine 4-O-Sulfotransferase (No2)
   0.0015432 prot_P0DMM9 [extracellular] + pmet_DOPASULT4 [cytosol] => H+ [cytosol] + PAP [cytosol] + Dopamine 4-O-Sulphate [cytosol]
   Genes: SULT1A3

20. Dopamine 4-O-Glucuronidation (arm)
   dopamine + UDP-glucuronate => pmet_UDPG4DOPA  (cytosol)
   Genes: (CHPF and CHSY1) or CSGALNACT1 or CSGALNACT2

21. Dopamine 4-O-Glucuronidation (No1)
   0.002451 prot_Q8IZ52 [extracellular] + 0.002451 prot_Q86X52 [extracellular] + pmet_UDPG4DOPA [cytosol] => H+ [cytosol] + UDP [cytosol] + Dopamine-4-O-Glucuronide [cytosol]
   Genes: CHPF and CHSY1

22. Dopamine 4-O-Glucuronidation (No2)
   5.0875e-08 prot_Q8TDX6 [extracellular] + pmet_UDPG4DOPA [cytosol] => H+ [cytosol] + UDP [cytosol] + Dopamine-4-O-Glucuronide [cytosol]
   Genes: CSGALNACT1

23. Dopamine 4-O-Glucuronidation (No3)
   5.0875e-08 prot_Q8N6G5 [extracellular] + pmet_UDPG4DOPA [cytosol] => H+ [cytosol] + UDP [cytosol] + Dopamine-4-O-Glucuronide [cytosol]
   Genes: CSGALNACT2

24. Dopamine 3-O-Glucuronidation (arm)
   dopamine + UDP-glucuronate => pmet_UDPG3DOPA  (cytosol)
   Genes: (CHPF and CHSY1) or CSGALNACT1 or CSGALNACT2

25. Dopamine 3-O-Glucuronidation (No1)
   0.002451 prot_Q8IZ52 [extracellular] + 0.002451 prot_Q86X52 [extracellular] + pmet_UDPG3DOPA [cytosol] => H+ [cytosol] + UDP [cytosol] + Dopamine-3-O-Glucuronide [cytosol]
   Genes: CHPF and CHSY1

26. Dopamine 3-O-Glucuronidation (No2)
   5.0875e-08 prot_Q8TDX6 [extracellular] + pmet_UDPG3DOPA [cytosol] => H+ [cytosol] + UDP [cytosol] + Dopamine-3-O-Glucuronide [cytosol]
   Genes: CSGALNACT1

27. Dopamine 3-O-Glucuronidation (No3)
   5.0875e-08 prot_Q8N6G5 [extracellular] + pmet_UDPG3DOPA [cytosol] => H+ [cytosol] + UDP [cytosol] + Dopamine-3-O-Glucuronide [cytosol]
   Genes: CSGALNACT2

28. 3, 4-Dihydroxyphenylethanol:NADP+ Reductase (No1)
   3,4-dihydroxyphenylacetaldehyde [cytosol] + H+ [cytosol] + NADPH [cytosol] + 4.2735e-05 prot_P14550 [extracellular] => NADP+ [cytosol] + 3,4-Dihydroxyphenylethanol [cytosol]
   Genes: AKR1A1

29. RE3198
   H+ + L-dopachrome + NADH => 2-carboxy-2,3-dihydro-5,6-dihydroxyindole + NAD+  (cytosol)

30. RE3198C (reversible)
   2-carboxy-2,3-dihydro-5,6-dihydroxyindole + NAD+ => H+ + L-dopachrome + NADH  (cytosol)

31. 2, 3-Dihydro-1H-Indole-5, 6-Dione Tautomerization
   2,3-Dihydro-1H-Indole-5,6-Dione => dopaminochrome  (cytosol)

32. 2, 3-Dihydro-1H-Indole-5, 6-Dione Tautomerization (reversible)
   dopaminochrome => 2,3-Dihydro-1H-Indole-5,6-Dione  (cytosol)

33. Dt-Diaphorase: NADP Quinone Oxireductase (No1)
   H+ [cytosol] + NADPH [cytosol] + 2,3-Dihydro-1H-Indole-5,6-Dione [cytosol] + 5.2709e-06 prot_P15559 [extracellular] => leukoaminochrome [cytosol] + NADP+ [cytosol]
   Genes: NQO1

34. Dt-Diaphorase: NAD Quinone Oxireductase (No1)
   H+ [cytosol] + NADH [cytosol] + 2,3-Dihydro-1H-Indole-5,6-Dione [cytosol] + 1.4468e-06 prot_P15559 [extracellular] => leukoaminochrome [cytosol] + NAD+ [cytosol]
   Genes: NQO1

35. 2, 3-Dihydro-1H-Indole-5, 6-Dione Glutathione Conjugation (No1)
   GSH [cytosol] + 2,3-Dihydro-1H-Indole-5,6-Dione [cytosol] + 2.0276e-07 prot_P28161 [extracellular] => 4-S-Glutathionyl-5,6-Dihydroxyindoline [cytosol]
   Genes: GSTM2

36. 2, 3-Dihydro-1H-Indole-5, 6-Dione Glutathione Conjugation (reversible) (No1)
   4-S-Glutathionyl-5,6-Dihydroxyindoline [cytosol] + 2.8935e-08 prot_P28161 [extracellular] => GSH [cytosol] + 2,3-Dihydro-1H-Indole-5,6-Dione [cytosol]
   Genes: GSTM2

37. (No1)
   formaldehyde [cytosol] + GSH [cytosol] + 0.0021872 prot_P35914 [extracellular] => hydroxymethylglutathione [cytosol]
   Genes: HMGCL

38. (reversible) (No1)
   hydroxymethylglutathione [cytosol] + 0.0021872 prot_P35914 [extracellular] => formaldehyde [cytosol] + GSH [cytosol]
   Genes: HMGCL

39. (No1)
   formaldehyde [cytosol] + GSH [cytosol] + NAD+ [cytosol] + 1.5288e-07 prot_P11766 [extracellular] => formylglutathione [cytosol] + H+ [cytosol] + NADH [cytosol]
   Genes: ADH5

40. (reversible) (No1)
   formylglutathione [cytosol] + H+ [cytosol] + NADH [cytosol] + 5.4466e-07 prot_P11766 [extracellular] => formaldehyde [cytosol] + GSH [cytosol] + NAD+ [cytosol]
   Genes: ADH5

41. (arm)
   H2O + NAD+ + phenylacetaldehyde => pmet_HMR_4683  (cytosol)
   Genes: ALDH3B1 or ALDH3A1 or ALDH1A3

42. (No1)
   6.132e-06 prot_P43353 [extracellular] + pmet_HMR_4683 [cytosol] => 2 H+ [cytosol] + NADH [cytosol] + phenylacetate [cytosol]
   Genes: ALDH3B1

43. (arm)
   2 H+ + NADPH + phenylacetate => pmet_HMR_4686  (cytosol)
   Genes: ALDH3B1 or ALDH3A1 or ALDH1A3

44. (No1)
   5.2411e-06 prot_P43353 [extracellular] + pmet_HMR_4686 [cytosol] => H2O [cytosol] + NADP+ [cytosol] + phenylacetaldehyde [cytosol]
   Genes: ALDH3B1

45. (reversible) (arm)
   H2O + NADP+ + phenylacetaldehyde => pmet_HMR_4686_REV  (cytosol)
   Genes: ALDH3B1 or ALDH3A1 or ALDH1A3

46. (reversible) (No1)
   7.1592e-06 prot_P43353 [extracellular] + pmet_HMR_4686_REV [cytosol] => 2 H+ [cytosol] + NADPH [cytosol] + phenylacetate [cytosol]
   Genes: ALDH3B1

47. (reversible) (No2)
   7.1592e-06 prot_P30838 [extracellular] + pmet_HMR_4686_REV [cytosol] => 2 H+ [cytosol] + NADPH [cytosol] + phenylacetate [cytosol]
   Genes: ALDH3A1

48. (reversible) (No3)
   7.1592e-06 prot_P47895 [extracellular] + pmet_HMR_4686_REV [cytosol] => 2 H+ [cytosol] + NADPH [cytosol] + phenylacetate [cytosol]
   Genes: ALDH1A3

49. (No2)
   5.2411e-06 prot_P30838 [extracellular] + pmet_HMR_4686 [cytosol] => H2O [cytosol] + NADP+ [cytosol] + phenylacetaldehyde [cytosol]
   Genes: ALDH3A1

50. (No3)
   5.2411e-06 prot_P47895 [extracellular] + pmet_HMR_4686 [cytosol] => H2O [cytosol] + NADP+ [cytosol] + phenylacetaldehyde [cytosol]
   Genes: ALDH1A3

51. (No2)
   6.132e-06 prot_P30838 [extracellular] + pmet_HMR_4683 [cytosol] => 2 H+ [cytosol] + NADH [cytosol] + phenylacetate [cytosol]
   Genes: ALDH3A1

52. (No3)
   6.132e-06 prot_P47895 [extracellular] + pmet_HMR_4683 [cytosol] => 2 H+ [cytosol] + NADH [cytosol] + phenylacetate [cytosol]
   Genes: ALDH1A3

53. (arm)
   H2O + NAD+ + phenylacetaldehyde => pmet_HMR_4685  (mitochondria)
   Genes: ALDH3B1 or ALDH3A1 or ALDH1A3

54. (No1)
   6.132e-06 prot_P43353 [extracellular] + pmet_HMR_4685 [mitochondria] => 2 H+ [mitochondria] + NADH [mitochondria] + phenylacetate [mitochondria]
   Genes: ALDH3B1

55. (arm)
   2 H+ + NADPH + phenylacetate => pmet_HMR_4687  (mitochondria)
   Genes: ALDH3B1 or ALDH3A1 or ALDH1A3

56. (No1)
   5.2411e-06 prot_P43353 [extracellular] + pmet_HMR_4687 [mitochondria] => H2O [mitochondria] + NADP+ [mitochondria] + phenylacetaldehyde [mitochondria]
   Genes: ALDH3B1

57. (reversible) (arm)
   H2O + NADP+ + phenylacetaldehyde => pmet_HMR_4687_REV  (mitochondria)
   Genes: ALDH3B1 or ALDH3A1 or ALDH1A3

58. (reversible) (No1)
   7.1592e-06 prot_P43353 [extracellular] + pmet_HMR_4687_REV [mitochondria] => 2 H+ [mitochondria] + NADPH [mitochondria] + phenylacetate [mitochondria]
   Genes: ALDH3B1

59. (reversible) (No2)
   7.1592e-06 prot_P30838 [extracellular] + pmet_HMR_4687_REV [mitochondria] => 2 H+ [mitochondria] + NADPH [mitochondria] + phenylacetate [mitochondria]
   Genes: ALDH3A1

60. (reversible) (No3)
   7.1592e-06 prot_P47895 [extracellular] + pmet_HMR_4687_REV [mitochondria] => 2 H+ [mitochondria] + NADPH [mitochondria] + phenylacetate [mitochondria]
   Genes: ALDH1A3

61. (No2)
   5.2411e-06 prot_P30838 [extracellular] + pmet_HMR_4687 [mitochondria] => H2O [mitochondria] + NADP+ [mitochondria] + phenylacetaldehyde [mitochondria]
   Genes: ALDH3A1

62. (No3)
   5.2411e-06 prot_P47895 [extracellular] + pmet_HMR_4687 [mitochondria] => H2O [mitochondria] + NADP+ [mitochondria] + phenylacetaldehyde [mitochondria]
   Genes: ALDH1A3

63. (No2)
   6.132e-06 prot_P30838 [extracellular] + pmet_HMR_4685 [mitochondria] => 2 H+ [mitochondria] + NADH [mitochondria] + phenylacetate [mitochondria]
   Genes: ALDH3A1

64. (No3)
   6.132e-06 prot_P47895 [extracellular] + pmet_HMR_4685 [mitochondria] => 2 H+ [mitochondria] + NADH [mitochondria] + phenylacetate [mitochondria]
   Genes: ALDH1A3

65. Formation of Vanilpyruvic Acid from Vanilalanine (No1)
   3-O-methyldopa [cytosol] + AKG [cytosol] + 2.4719e-06 prot_Q8TD30 [extracellular] => glutamate [cytosol] + Vanilpyruvic Acid [cytosol]
   Genes: GPT2

66. Formation of Vanilpyruvic Acid from Vanilalanine (reversible) (No1)
   glutamate [cytosol] + Vanilpyruvic Acid [cytosol] + 2.4719e-06 prot_Q8TD30 [extracellular] => 3-O-methyldopa [cytosol] + AKG [cytosol]
   Genes: GPT2

67. Gamma-Glutamyltransferase (No1)
   H2O + 5-S-glutathionyl-L-dopa + 2.4155e-07 prot_P36269 => glutamate + 5-S-Cysteinylglycine Dopa  (extracellular)
   Genes: GGT5

68. Gamma-Glutamyltransferase (reversible) (No1)
   glutamate + 5-S-Cysteinylglycine Dopa + 2.4155e-07 prot_P36269 => H2O + 5-S-glutathionyl-L-dopa  (extracellular)
   Genes: GGT5

Genes: HMGCL, ALDH3B1, ALDH3A1, ALDH1A3, AOX1, SULT1A1, SULT1A4, SULT1A3, ADH5, GPT2, CHPF, CHSY1, CSGALNACT1, CSGALNACT2, AKR1A1, GGT5, NQO1, GSTM2

Subsystem: Tyrosine metabolism